Pathway: Fatty acid metabolism - Haloarcula hispanica N601
KEGG pathway hhn01212
Organism: Haloarcula hispanica N601 (Prokaryotes > Archaea > Methanobacteriota > Haloarcula)
Derived from the reference map by orthology, which does not show that the pathway is active here.
Class: Pathway map

beta-Oxidation (module M00087, partly present)
1) Palmitoyl-CoA => trans-Hexadec-2-enoyl-CoA. Palmitoyl-CoA + FAD <=> trans-Hexadec-2-enoyl-CoA + FADH2 (R01279, EC 1.3.8.7). Catalysed by acyl-CoA dehydrogenase: HISP_12665, HISP_17095.
2) trans-Hexadec-2-enoyl-CoA <=> (S)-3-Hydroxyhexadecanoyl-CoA. Reaction R04738. No gene is listed for this step.
3) (S)-3-Hydroxyhexadecanoyl-CoA <=> 3-Oxopalmitoyl-CoA. Reaction R04737. No gene is listed for this step.
4) 3-Oxopalmitoyl-CoA <=> Tetradecanoyl-CoA + Acetyl-CoA. Tetradecanoyl-CoA + Acetyl-CoA <=> CoA + 3-Oxopalmitoyl-CoA (R03991, EC 2.3.1.16). Catalysed by acetyl-CoA acyltransferase: HISP_00555, HISP_16995.
5) Tetradecanoyl-CoA => trans-Tetradec-2-enoyl-CoA. Tetradecanoyl-CoA + FAD <=> trans-Tetradec-2-enoyl-CoA + FADH2 (R03990, EC 1.3.8.7). Catalysed by acyl-CoA dehydrogenase: HISP_12665, HISP_17095.
6) trans-Tetradec-2-enoyl-CoA <=> (S)-3-Hydroxytetradecanoyl-CoA. Reaction R04740. No gene is listed for this step.
7) (S)-3-Hydroxytetradecanoyl-CoA <=> 3-Oxotetradecanoyl-CoA. Reaction R04739. No gene is listed for this step.
8) 3-Oxotetradecanoyl-CoA <=> Lauroyl-CoA + Acetyl-CoA. Lauroyl-CoA + Acetyl-CoA <=> CoA + 3-Oxotetradecanoyl-CoA (R03858, EC 2.3.1.16). Catalysed by acetyl-CoA acyltransferase: HISP_00555, HISP_16995.
9) Lauroyl-CoA => 2-trans-Dodecenoyl-CoA. Lauroyl-CoA + FAD <=> 2-trans-Dodecenoyl-CoA + FADH2 (R03857, EC 1.3.8.7). Catalysed by acyl-CoA dehydrogenase: HISP_12665, HISP_17095.
10) 2-trans-Dodecenoyl-CoA <=> (S)-3-Hydroxydodecanoyl-CoA. Reaction R04170. No gene is listed for this step.
11) (S)-3-Hydroxydodecanoyl-CoA <=> 3-Oxododecanoyl-CoA. Reaction R04741. No gene is listed for this step.
12) 3-Oxododecanoyl-CoA <=> Decanoyl-CoA + Acetyl-CoA. Decanoyl-CoA + Acetyl-CoA <=> CoA + 3-Oxododecanoyl-CoA (R04742, EC 2.3.1.16). Catalysed by acetyl-CoA acyltransferase: HISP_00555, HISP_16995.
13) Decanoyl-CoA => trans-Dec-2-enoyl-CoA. Decanoyl-CoA + FAD <=> trans-Dec-2-enoyl-CoA + FADH2 (R04754, EC 1.3.8.7). Catalysed by acyl-CoA dehydrogenase: HISP_12665, HISP_17095.
14) trans-Dec-2-enoyl-CoA <=> (S)-Hydroxydecanoyl-CoA. Reaction R04744. No gene is listed for this step.
15) (S)-Hydroxydecanoyl-CoA <=> 3-Oxodecanoyl-CoA. Reaction R04743. No gene is listed for this step.
16) 3-Oxodecanoyl-CoA <=> Octanoyl-CoA + Acetyl-CoA. Octanoyl-CoA + Acetyl-CoA <=> CoA + 3-Oxodecanoyl-CoA (R03778, EC 2.3.1.16). Catalysed by acetyl-CoA acyltransferase: HISP_00555, HISP_16995.
17) Octanoyl-CoA => trans-Oct-2-enoyl-CoA. Octanoyl-CoA + FAD <=> trans-Oct-2-enoyl-CoA + FADH2 (R03777, EC 1.3.8.7). Catalysed by acyl-CoA dehydrogenase: HISP_12665, HISP_17095.
18) trans-Oct-2-enoyl-CoA <=> (S)-3-Hydroxyoctanoyl-CoA. Reaction R04746. No gene is listed for this step.
19) (S)-3-Hydroxyoctanoyl-CoA <=> 3-Oxooctanoyl-CoA. Reaction R04745. No gene is listed for this step.
20) 3-Oxooctanoyl-CoA <=> Hexanoyl-CoA + Acetyl-CoA. Hexanoyl-CoA + Acetyl-CoA <=> CoA + 3-Oxooctanoyl-CoA (R04747, EC 2.3.1.16). Catalysed by acetyl-CoA acyltransferase: HISP_00555, HISP_16995.
21) Hexanoyl-CoA => trans-Hex-2-enoyl-CoA. Hexanoyl-CoA + FAD <=> trans-Hex-2-enoyl-CoA + FADH2 (R04751, EC 1.3.8.7). Catalysed by acyl-CoA dehydrogenase: HISP_12665, HISP_17095.
22) trans-Hex-2-enoyl-CoA <=> (S)-Hydroxyhexanoyl-CoA. Reaction R04749. No gene is listed for this step.
23) (S)-Hydroxyhexanoyl-CoA <=> 3-Oxohexanoyl-CoA. Reaction R04748. No gene is listed for this step.
24) 3-Oxohexanoyl-CoA <=> Butanoyl-CoA + Acetyl-CoA. Acetyl-CoA + Butanoyl-CoA <=> CoA + 3-Oxohexanoyl-CoA (R01177, EC 2.3.1.16, 2.3.1.9). Catalysed by acetyl-CoA C-acetyltransferase: HISP_03695, HISP_07830, HISP_07975, HISP_17005, HISP_17150; acetyl-CoA acyltransferase: HISP_00555, HISP_16995.
25) Butanoyl-CoA <=> Crotonoyl-CoA. Butanoyl-CoA + FAD <=> FADH2 + Crotonoyl-CoA (R01175, EC 1.3.8.7). Catalysed by acyl-CoA dehydrogenase: HISP_12665, HISP_17095.
26) Crotonoyl-CoA <=> (S)-3-Hydroxybutanoyl-CoA. Reaction R03026. No gene is listed for this step.
27) (S)-3-Hydroxybutanoyl-CoA <=> Acetoacetyl-CoA. Reaction R01975. No gene is listed for this step.
28) Acetoacetyl-CoA <=> Acetyl-CoA. 2 Acetyl-CoA <=> CoA + Acetoacetyl-CoA (R00238, EC 2.3.1.16, 2.3.1.9). Catalysed by acetyl-CoA C-acetyltransferase: HISP_03695, HISP_07830, HISP_07975, HISP_17005, HISP_17150; acetyl-CoA acyltransferase: HISP_00555, HISP_16995.

Further reactions
  Acetoacetyl-[acp] => (3R)-3-Hydroxybutanoyl-[acyl-carrier protein]. (3R)-3-Hydroxybutanoyl-[acyl-carrier protein] + NADP+ <=> Acetoacetyl-[acp] + NADPH + H+ (R04533, EC 1.1.1.100). Catalysed by 3-oxoacyl-[acyl-carrier protein] reductase: HISP_00215, HISP_04535, HISP_07860, HISP_19260.
  3-Oxohexanoyl-[acp] => (3R)-3-Hydroxyhexanoyl-[acyl-carrier protein]. (3R)-3-Hydroxyhexanoyl-[acyl-carrier protein] + NADP+ <=> 3-Oxohexanoyl-[acp] + NADPH + H+ (R04953, EC 1.1.1.100). Catalysed by 3-oxoacyl-[acyl-carrier protein] reductase: HISP_00215, HISP_04535, HISP_07860, HISP_19260.
  3-Oxooctanoyl-[acp] => (3R)-3-Hydroxyoctanoyl-[acyl-carrier protein]. (3R)-3-Hydroxyoctanoyl-[acyl-carrier protein] + NADP+ <=> 3-Oxooctanoyl-[acp] + NADPH + H+ (R04536, EC 1.1.1.100). Catalysed by 3-oxoacyl-[acyl-carrier protein] reductase: HISP_00215, HISP_04535, HISP_07860, HISP_19260.
  3-Oxodecanoyl-[acp] => (3R)-3-Hydroxydecanoyl-[acyl-carrier protein]. (3R)-3-Hydroxydecanoyl-[acyl-carrier protein] + NADP+ <=> 3-Oxodecanoyl-[acp] + NADPH (R04534, EC 1.1.1.100). Catalysed by 3-oxoacyl-[acyl-carrier protein] reductase: HISP_00215, HISP_04535, HISP_07860, HISP_19260.
  3-Oxododecanoyl-[acp] => (3R)-3-Hydroxydodecanoyl-[acyl-carrier protein]. (3R)-3-Hydroxydodecanoyl-[acyl-carrier protein] + NADP+ <=> 3-Oxododecanoyl-[acp] + NADPH + H+ (R04964, EC 1.1.1.100). Catalysed by 3-oxoacyl-[acyl-carrier protein] reductase: HISP_00215, HISP_04535, HISP_07860, HISP_19260.
  3-Oxotetradecanoyl-[acp] => (3R)-3-Hydroxytetradecanoyl-[acyl-carrier protein]. (3R)-3-Hydroxytetradecanoyl-[acyl-carrier protein] + NADP+ <=> 3-Oxotetradecanoyl-[acp] + NADPH + H+ (R04566, EC 1.1.1.100). Catalysed by 3-oxoacyl-[acyl-carrier protein] reductase: HISP_00215, HISP_04535, HISP_07860, HISP_19260.
  3-Oxohexadecanoyl-[acp] => (3R)-3-Hydroxypalmitoyl-[acyl-carrier protein]. (3R)-3-Hydroxypalmitoyl-[acyl-carrier protein] + NADP+ <=> 3-Oxohexadecanoyl-[acp] + NADPH + H+ (R04543, EC 1.1.1.100). Catalysed by 3-oxoacyl-[acyl-carrier protein] reductase: HISP_00215, HISP_04535, HISP_07860, HISP_19260.
  Acetyl-CoA => Malonyl-CoA. ATP + Acetyl-CoA + HCO3- <=> ADP + Orthophosphate + Malonyl-CoA (R00742, EC 6.4.1.2). Catalysed by acetyl-CoA/propionyl-CoA/long-chain acyl-CoA carboxylase, biotin carboxylase, biotin carboxyl carrier protein: HISP_03960, HISP_17090.
  Hexadecanoic acid => Palmitoyl-CoA. ATP + Hexadecanoic acid + CoA <=> AMP + Palmitoyl-CoA + Diphosphate (R01280, EC 6.2.1.3). Catalysed by long-chain-fatty-acid---CoA ligase: HISP_08590.
  3-Oxostearoyl-[acp] => (3R)-3-Hydroxyoctadecanoyl-[acyl-carrier protein]. 3-Oxostearoyl-[acp] + NADPH + H+ <=> (3R)-3-Hydroxyoctadecanoyl-[acyl-carrier protein] + NADP+ (R07763, EC 1.1.1.100). Catalysed by 3-oxoacyl-[acyl-carrier protein] reductase: HISP_00215, HISP_04535, HISP_07860, HISP_19260.

Modules complete in this genome
  beta-Oxidation, acyl-CoA synthesis (M00086)
